Organism: Mus musculus
Category: Metabolite Pathway / Metabolic
Propagated by homology from SMP0026268

Summary:
A triglyceride (TG, triacylglycerol, TAG, or triacylglyceride) is an ester derived from glycerol and three fatty acids. Triglycerides are the main constituents of body fat in humans and other animals, as well as vegetable fat. They are also present in the blood to enable the bidirectional transference of adipose fat and blood glucose from the liver, and are a major component of human skin oils (Wikipedia). De novo biosynthesis of triglycerides is also known as the phosphatidic acid pathway, and it is mainly associated with the liver and adipose tissue. All membrane-localized enzymes are coloured dark green in the image. First, dihydroxyacetone phosphate (or glycerone phosphate) from glycolysis is used by the cytosolic enzyme glycerol-3-phosphate dehydrogenase [NAD(+)] to synthesize sn-glycerol 3-phosphate. Second, the mitochondrial outer membrane enzyme glycerol-3-phosphate acyltransferase esterifies an acyl-group to the sn-1 position of sn-glycerol 3-phosphate to form 1-acyl-sn-glycerol 3-phosphate (lysophosphatidic acid or LPA). The next three steps are localized to the endoplasmic reticulum membrane. The enzyme 1-acyl-sn-glycerol-3-phosphate acyltransferase converts LPA into phosphatidic acid (1,2-diacyl-sn-glycerol 3-phosphate) by esterifying an acyl-group to the sn-2 position of the glycerol backbone. Next, magnesium-dependent phosphatidate phosphatase catalyzes the conversion of phosphatidic acid into diacylglycerol. Last, the enzyme diacylglycerol O-acyltransferase synthesizes triacylglycerol from diacylglycerol and a fatty acyl-CoA.

Proteins:
Diacylglycerol O-acyltransferase 1 (Dgat1, Q9Z2A7); Glycerol-3-phosphate acyltransferase 1, mitochondrial (Gpam, Q61586); Phosphatidate phosphatase LPIN1 (Lpin1, Q91ZP3); 1-acyl-sn-glycerol-3-phosphate acyltransferase beta (Agpat2, Q8K3K7); Glycerol-3-phosphate dehydrogenase [NAD(+)], cytoplasmic (Gpd1, P13707)

Metabolites:
Coenzyme A; DG(20:0/12:0/0:0); Dihydroxyacetone phosphate; Eicosanoyl-CoA; Glycerol 3-phosphate; Heneicosanoyl-CoA; Hydrogen Ion; LPA(20:0/0:0); Lauroyl-CoA; NAD; NADH; PA(20:0/12:0); Phosphate; TG(20:0/12:0/21:0); Water

Reactions:
1. NADH + Dihydroxyacetone phosphate + Hydrogen Ion => NAD + Glycerol 3-phosphate; catalyst: Glycerol-3-phosphate dehydrogenase [NAD(+)], cytoplasmic (Gpd1)
2. Eicosanoyl-CoA + Glycerol 3-phosphate => Coenzyme A + LPA(20:0/0:0); catalyst: Glycerol-3-phosphate acyltransferase 1, mitochondrial (Gpam)
3. Transport: LPA(20:0/0:0) [Mitochondrial Outer Membrane] => LPA(20:0/0:0) [Endoplasmic Reticulum Membrane]
4. LPA(20:0/0:0) + Lauroyl-CoA => Coenzyme A + PA(20:0/12:0); catalyst: 1-acyl-sn-glycerol-3-phosphate acyltransferase beta (Agpat2)
5. Water + PA(20:0/12:0) => DG(20:0/12:0/0:0) + Phosphate; catalyst: Phosphatidate phosphatase LPIN1 (Lpin1)
6. Heneicosanoyl-CoA + DG(20:0/12:0/0:0) => Coenzyme A + TG(20:0/12:0/21:0); catalyst: Diacylglycerol O-acyltransferase 1 (Dgat1)

Linked pathways:
Glycolysis via Dihydroxyacetone phosphate

References:
PMID 8944226, PMID 3027100, PMID 3755721, PMID 3015943, PMID 11792863, PMID 11138012, PMID 16141072

Pathway: De Novo Triacylglycerol Biosynthesis TG(20:0/12:0/21:0) (SMP0101021, PW102061)